C5-branched dibasic acid metabolism in Homo sapiens
Subsystem of blankName (QuantitativeBiology/ai-hackathon-humangem), a genome-scale metabolic model of Homo sapiens. It holds 9 reactions and 6 genes.

- cis-aconitate + H+ -> CO2 + itaconate in the mitochondria. MAR13087 (EC 4.1.1.6), encoded by ACOD1. PMID 23610393, 31548418.
- CoA + GTP + itaconate <-> GDP + itaconyl-CoA + Pi in the mitochondria. Itaconate:CoA ligase (GDP-forming) (EC 6.2.1.5), encoded by (SUCLG1 and SUCLG2) or (SUCLA2 and SUCLG1).
- ADP + itaconyl-CoA + Pi <-> ATP + CoA + itaconate in the mitochondria. Itaconate:CoA ligase (ADP-forming) (EC 6.2.1.5), encoded by (SUCLG1 and SUCLG2) or (SUCLA2 and SUCLG1).
- H2O + itaconyl-CoA -> (3S)-citramalyl-CoA in the mitochondria. (3S)-citramalyl-CoA hydro-lyase (itaconyl-CoA-forming) (EC 4.2.1.56), encoded by AUH. PMID 29056341.
- (3S)-citramalyl-CoA <-> H2O + mesaconyl-CoA in the mitochondria. MAR08665 (EC 4.2.1.56), no gene assigned.
- ADP + mesaconyl-CoA + Pi <-> ATP + CoA + mesaconate in the mitochondria. MAR08667 (EC 6.2.1.5), encoded by (SUCLG1 and SUCLG2) or (SUCLA2 and SUCLG1).
- CoA + GTP + mesaconate <-> GDP + mesaconyl-CoA + Pi in the mitochondria. MAR08668 (EC 6.2.1.5), encoded by (SUCLG1 and SUCLG2) or (SUCLA2 and SUCLG1).
- H2O + mesaconyl-CoA -> acetyl-CoA + pyruvate in the mitochondria. MAR08669, no gene assigned.
- (3S)-citramalyl-CoA -> acetyl-CoA + pyruvate in the mitochondria. (3S)-citramalyl-CoA pyruvate-lyase (acetyl-CoA-forming) (EC 4.1.3.25), encoded by CLYBL. PMID 24334609.